Fatty acid degradation in Yersinia enterocolitica serotype O:8 / biotype 1B (strain 8081)
Subsystem of Path2Models BMID000000141008, a genome-scale metabolic model of Yersinia enterocolitica serotype O:8 / biotype 1B (strain 8081). It holds 32 reactions and 10 genes.
The model assigns no subsystems; reactions are grouped by the KEGG pathway of their KEGG reaction, so a group may be only a fragment of its pathway. Arrows are two-way because the pipeline did not curate directions.

1. Palmitoyl-CoA:oxygen 2-oxidoreductase, EC 1.3.3.6, 1.3.8.7, 1.3.8.8, 1.3.8.9, 1.3.99.-, 1.3.99.13, 1.3.99.3
   H(+) + palmitoyl-CoA + FAD <=> H(+) + FADH2 + (E)-hexadec-2-enoyl-CoA  (intracellular)
   Genes: YE3224
   KEGG R01279

2. (S)-3-Hydroxyhexadecanoyl-CoA hydro-lyase, EC 4.2.1.17, 4.2.1.74
   H2O + (E)-hexadec-2-enoyl-CoA <=> (S)-3-hydroxypalmitoyl-CoA  (intracellular)
   Genes: YE0268 or YE1277
   KEGG R04738

3. (S)-3-Hydroxyhexadecanoyl-CoA:NAD+ oxidoreductase, EC 1.1.1.211, 1.1.1.35
   H(+) + NADH(2-) + 3-oxopalmitoyl-CoA(4-) <=> NAD(+) + (S)-3-hydroxypalmitoyl-CoA  (intracellular)
   Genes: YE0268 or YE1277
   KEGG R04737

4. (S)-3-Hydroxybutanoyl-CoA:NAD+ oxidoreductase, EC 1.1.1.157, 1.1.1.211, 1.1.1.35
   H(+) + NADH(2-) + acetoacetyl-CoA(4-) <=> (S)-3-hydroxybutanoyl-CoA(4-) + NAD(+)  (intracellular)
   Genes: YE0268 or YE1277
   KEGG R01975

5. (S)-3-Hydroxybutanoyl-CoA hydro-lyase, EC 4.2.1.-, 4.2.1.116, 4.2.1.17, 4.2.1.55
   H2O + crotonoyl-CoA(4-) <=> (S)-3-hydroxybutanoyl-CoA(4-)  (intracellular)
   Genes: YE0268 or YE1277
   KEGG R03026

6. (S)-3-Hydroxybutanoyl-CoA 3-epimerase, EC 5.1.2.3
   (R)-3-hydroxybutanoyl-CoA(4-) <=> (S)-3-hydroxybutanoyl-CoA(4-)  (intracellular)
   Genes: YE0268 or YE1277
   KEGG R03276

7. (S)-hydroxyhexanoyl-CoA:NAD+ oxidoreductase, EC 1.1.1.211, 1.1.1.35
   H(+) + NADH(2-) + 3-oxohexanoyl-CoA <=> (S)-3-hydroxyhexanoyl-CoA + NAD(+)  (intracellular)
   Genes: YE0268 or YE1277
   KEGG R04748

8. (S)-Hydroxyhexanoyl-CoA hydro-lyase, EC 4.2.1.-, 4.2.1.17, 4.2.1.74
   H2O + trans-hex-2-enoyl-CoA <=> (S)-3-hydroxyhexanoyl-CoA  (intracellular)
   Genes: YE0268 or YE1277
   KEGG R04749

9. (S)-hydroxyoctanoyl-CoA:NAD+ oxidoreductase, EC 1.1.1.211, 1.1.1.35
   H(+) + NADH(2-) + 3-oxooctanoyl-CoA <=> (S)-3-hydroxyoctanoyl-CoA + NAD(+)  (intracellular)
   Genes: YE0268 or YE1277
   KEGG R04745

10. (S)-Hydroxyoctanoyl-CoA hydro-lyase, EC 4.2.1.17, 4.2.1.74
   H2O + trans-oct-2-enoyl-CoA <=> (S)-3-hydroxyoctanoyl-CoA  (intracellular)
   Genes: YE0268 or YE1277
   KEGG R04746

11. (S)-hydroxydecanoyl-CoA:NAD+ oxidoreductase, EC 1.1.1.211, 1.1.1.35
   H(+) + NADH(2-) + 3-oxodecanoyl-CoA <=> (S)-3-hydroxydecanoyl-CoA + NAD(+)  (intracellular)
   Genes: YE0268 or YE1277
   KEGG R04743

12. (S)-Hydroxydecanoyl-CoA hydro-lyase, EC 4.2.1.17, 4.2.1.74
   H2O + trans-dec-2-enoyl-CoA <=> (S)-3-hydroxydecanoyl-CoA  (intracellular)
   Genes: YE0268 or YE1277
   KEGG R04744

13. (S)-3-hydroxydodecanoyl-CoA:NAD+ oxidoreductase, EC 1.1.1.211, 1.1.1.35
   H(+) + NADH(2-) + 3-oxolauroyl-CoA <=> (S)-3-hydroxylauroyl-CoA + NAD(+)  (intracellular)
   Genes: YE0268 or YE1277
   KEGG R04741

14. (S)-3-Hydroxydodecanoyl-CoA hydro-lyase, EC 4.2.1.17, 4.2.1.74
   H2O + trans-dodec-2-enoyl-CoA(4-) <=> (S)-3-hydroxylauroyl-CoA  (intracellular)
   Genes: YE0268 or YE1277
   KEGG R04170

15. primary_alcohol:NAD+ oxidoreductase, EC 1.1.1.1, 1.1.1.71
   H(+) + NADH(2-) + aldehyde <=> NAD(+) + a primary alcohol  (intracellular)
   Genes: YE2238 or YE2821
   KEGG R00623, R07326

16. (S)-3-Hydroxytetradecanoyl-CoA:NAD+ oxidoreductase, EC 1.1.1.211, 1.1.1.35
   H(+) + NADH(2-) + 3-oxotetradecanoyl-CoA <=> (S)-3-hydroxytetradecanoyl-CoA + NAD(+)  (intracellular)
   Genes: YE0268 or YE1277
   KEGG R04739

17. (S)-3-Hydroxytetradecanoyl-CoA hydro-lyase, EC 4.2.1.17, 4.2.1.74
   H2O + trans-tetradec-2-enoyl-CoA <=> (S)-3-hydroxytetradecanoyl-CoA  (intracellular)
   Genes: YE0268 or YE1277
   KEGG R04740

18. Decanoyl-CoA:(acceptor) 2,3-oxidoreductase, EC 1.3.3.6, 1.3.8.7, 1.3.8.8, 1.3.99.-, 1.3.99.13, 1.3.99.3
   H(+) + FADH2 + trans-dec-2-enoyl-CoA <=> H(+) + decanoyl-CoA + FAD  (intracellular)
   Genes: YE3224
   KEGG R04754

19. Decanoyl-CoA:acetyl-CoA C-acyltransferase, EC 2.3.1.155, 2.3.1.16, 2.3.1.9
   CoA + 3-oxolauroyl-CoA <=> acetyl-CoA(4-) + decanoyl-CoA  (intracellular)
   Genes: YE0267 or YE1276
   KEGG R04742

20. butanoyl-CoA:acetyl-CoA C-butanoyltransferase, EC 2.3.1.155, 2.3.1.16, 2.3.1.9
   CoA + 3-oxohexanoyl-CoA <=> acetyl-CoA(4-) + butanoyl-CoA  (intracellular)
   Genes: YE0267 or YE1276
   KEGG R01177

21. Hexanoyl-CoA:acetyl-CoA C-acyltransferase, EC 2.3.1.155, 2.3.1.16, 2.3.1.9
   CoA + 3-oxooctanoyl-CoA <=> acetyl-CoA(4-) + hexanoyl-CoA  (intracellular)
   Genes: YE0267 or YE1276
   KEGG R04747

22. Octanoyl-CoA:acetyl-CoA C-acyltransferase, EC 2.3.1.155, 2.3.1.16, 2.3.1.9
   CoA + 3-oxodecanoyl-CoA <=> acetyl-CoA(4-) + octanoyl-CoA(4-)  (intracellular)
   Genes: YE0267 or YE1276
   KEGG R03778

23. Lauroyl-CoA:acetyl-CoA C-acyltransferase, EC 2.3.1.155, 2.3.1.16, 2.3.1.9
   CoA + 3-oxotetradecanoyl-CoA <=> acetyl-CoA(4-) + lauroyl-CoA(4-)  (intracellular)
   Genes: YE0267 or YE1276
   KEGG R03858

24. myristoyl-CoA:acetylCoA C-myristoyltransferase, EC 2.3.1.155, 2.3.1.16, 2.3.1.9
   CoA + 3-oxopalmitoyl-CoA(4-) <=> acetyl-CoA(4-) + myristoyl-CoA(4-)  (intracellular)
   Genes: YE0267 or YE1276
   KEGG R03991

25. Tetradecanoyl-CoA:(acceptor) 2,3-oxidoreductase, EC 1.3.3.6, 1.3.8.7, 1.3.8.8, 1.3.8.9, 1.3.99.-, 1.3.99.13, 1.3.99.3
   H(+) + myristoyl-CoA(4-) + FAD <=> H(+) + FADH2 + trans-tetradec-2-enoyl-CoA  (intracellular)
   Genes: YE3224
   KEGG R03990

26. Lauroyl-CoA:(acceptor) 2,3-oxidoreductase, EC 1.3.3.6, 1.3.8.7, 1.3.8.8, 1.3.99.-, 1.3.99.13, 1.3.99.3
   H(+) + lauroyl-CoA(4-) + FAD <=> H(+) + FADH2 + trans-dodec-2-enoyl-CoA(4-)  (intracellular)
   Genes: YE3224
   KEGG R03857

27. Octanoyl-CoA:oxygen 2-oxidoreductase, EC 1.3.3.6, 1.3.8.7, 1.3.8.8, 1.3.99.-, 1.3.99.13, 1.3.99.3
   H(+) + octanoyl-CoA(4-) + FAD <=> H(+) + FADH2 + trans-oct-2-enoyl-CoA  (intracellular)
   Genes: YE3224
   KEGG R03777

28. Hexanoyl-CoA:(acceptor) 2,3-oxidoreductase, EC 1.3.3.6, 1.3.8.1, 1.3.8.7, 1.3.8.8, 1.3.99.-, 1.3.99.13, 1.3.99.2, 1.3.99.3
   H(+) + FADH2 + trans-hex-2-enoyl-CoA <=> H(+) + hexanoyl-CoA + FAD  (intracellular)
   Genes: YE3224
   KEGG R04751

29. Butanoyl-CoA:oxygen 2-oxidoreductase, EC 1.3.3.6, 1.3.8.1, 1.3.8.7, 1.3.99.-, 1.3.99.2, 1.3.99.3
   H(+) + crotonoyl-CoA(4-) + FADH2 <=> H(+) + butanoyl-CoA + FAD  (intracellular)
   Genes: YE3224
   KEGG R01175

30. Long-chain-fatty-acid:[acyl-carrier-protein] ligase (AMP-forming), EC 6.2.1.20
   ATP + oleate + holo-[acyl-carrier protein] <=> diphosphate(3-) + AMP + acyl-[acyl-carrier protein]  (intracellular)
   Genes: YE3327
   KEGG R01406

31. Palmitate:CoA ligase (AMP-forming), EC 6.2.1.12, 6.2.1.3
   diphosphate(3-) + AMP + palmitoyl-CoA <=> palmitate + CoA + ATP  (intracellular)
   Genes: YE0656 or YE2375
   KEGG R01280

32. cis,cis-3,6-Dodecadienoyl-CoA delta3-cis-delta2-trans-isomerase, EC 5.3.3.8
   trans,cis-Lauro-2,6-dienoyl-CoA <=> cis,cis-3,6-Dodecadienoyl-CoA  (intracellular)
   Genes: YE0268 or YE1277
   KEGG R04756